cerevisiaeMod1aAccoa (notblank/Sacaromises-B-and-C): Histidine metabolism
Organism: Saccharomyces cerevisiae S288C
12 reactions and 14 genes.
The model file names no subsystems; reactions are grouped by the subsystem or pathway that their identifiers have in BiGG, VMH, KEGG or MetaCyc, so a group may be only a fragment of its pathway.

- Allantoate + H2O <=> (-)-Ureidoglycolate + Urea in the cytosol. Allantoate amidinohydrolase  reversible (EC 3.5.3.4), encoded by DAL2 [YIR029W].
- ATP + Alpha-D-Ribose 5-phosphate <=> AMP + H+ + 5-Phospho-alpha-D-ribose 1-diphosphate in the cytosol. Phosphoribosylpyrophosphate synthetase (EC 2.7.6.1), encoded by PRS2 [YER099C] or PRS5 [YOL061W] or PRS4 [YBL068W] or PRS3 [YHL011C] or PRS1 [YKL181W].
- ATP + 5-Phospho-alpha-D-ribose 1-diphosphate => Diphosphate + 1-(5-Phosphoribosyl)-ATP in the cytosol. ATP phosphoribosyltransferase (EC 2.4.2.17), encoded by HIS1 [YER055C].
- H2O + 1-(5-Phosphoribosyl)-ATP => H+ + Diphosphate + 1-(5-Phosphoribosyl)-AMP in the cytosol. Phosphoribosyl-ATP pyrophosphatase (EC 3.6.1.31), encoded by HIS4 [YCL030C].
- H2O + 1-(5-Phosphoribosyl)-AMP => 1-(5-Phosphoribosyl)-5-[(5-phosphoribosylamino)methylideneamino]imidazole-4-carboxamide in the cytosol. Phosphoribosyl-AMP cyclohydrolase (EC 3.5.4.19), encoded by HIS4 [YCL030C].
- 1-(5-Phosphoribosyl)-5-[(5-phosphoribosylamino)methylideneamino]imidazole-4-carboxamide => 5-[(5-phospho-1-deoxyribulos-1-ylamino)methylideneamino]-1-(5-phosphoribosyl)imidazole-4-carboxamide in the cytosol. 1-(5-phosphoribosyl)-5-[(5-phosphoribosylamino)methylideneamino)imidazole-4-carboxamide isomerase (EC 5.3.1.16), encoded by HIS6 [YIL020C].
- L-Glutamine + 5-[(5-phospho-1-deoxyribulos-1-ylamino)methylideneamino]-1-(5-phosphoribosyl)imidazole-4-carboxamide => 5-Amino-1-(5-Phospho-D-ribosyl)imidazole-4-carboxamide + D-erythro-1-(Imidazol-4-yl)glycerol 3-phosphate + L-Glutamate + H+ in the cytosol. Imidazole-glycerol-3-phosphate synthase (EC 2.4.2.-, 4.1.3.-, 4.3.2.), encoded by HIS7 [YBR248C].
- D-erythro-1-(Imidazol-4-yl)glycerol 3-phosphate => H2O + 3-(Imidazol-4-yl)-2-oxopropyl phosphate in the cytosol. Imidazoleglycerol-phosphate dehydratase (EC 4.2.1.19), encoded by HIS3 [YOR202W].
- L-Glutamate + 3-(Imidazol-4-yl)-2-oxopropyl phosphate => 2-Oxoglutarate + L-Histidinol phosphate in the cytosol. Histidinol-phosphate transaminase (EC 2.6.1.9), encoded by HIS5 [YIL116W].
- H2O + L-Histidinol phosphate => L-Histidinol + Phosphate in the cytosol. Histidinol-phosphatase (EC 3.1.3.15), encoded by HIS2 [YFR025C].
- H2O + L-Histidinol + 2 NAD+ => 3 H+ + L-Histidine + 2 NADH in the cytosol. Histidinol dehydrogenase (EC 1.1.1.23), encoded by HIS4 [YCL030C].
- S-Adenosyl-L-methionine + L-Histidine => N pai Methyl L histidine + S-Adenosyl-L-homocysteine + H+ in the cytosol. HnRNP arginine N methyltransferase (EC 2.1.1.-), encoded by HMT1 [YBR034C].